Path2Models BMID000000141831: Phenylpropanoid biosynthesis
Organism: Saccharophagus degradans (strain 2-40 / ATCC 43961 / DSM 17024)
5 reactions and 7 genes.
The model assigns no subsystems; reactions are grouped by the KEGG pathway of their KEGG reaction, so a group may be only a fragment of its pathway. Arrows are two-way because the pipeline did not curate directions.

1. Donor:hydrogen-peroxide oxidoreductase (MNXR15520_i), EC 1.11.1.21, 1.11.1.7
   4-hydroxycinnamyl alcohol ⇌ p-hydroxyphenyl lignin  (intracellular)
   Genes: katG

2. Donor:hydrogen-peroxide oxidoreductase (MNXR15083_i), EC 1.11.1.21, 1.11.1.7
   coniferol ⇌ guaiacyl lignin  (intracellular)
   Genes: katG

3. Donor:hydrogen-peroxide oxidoreductase (MNXR35951_i), EC 1.11.1.21, 1.11.1.7
   sinapyl alcohol ⇌ syringal lignin  (intracellular)
   Genes: katG

4. beta-D-Glucosyl-2-coumarinate glucohydrolase (MNXR942_i), EC 3.2.1.21
   H2O + cis-beta-D-glucosyl-2-hydroxycinnamate ⇌ cis-2-coumarate + D-glucopyranose  (intracellular)
   Genes: SDE_RS01300 or SDE_RS07300 or SDE_RS07785 or SDE_RS13060 or SDE_RS13995 or SDE_RS18825

5. R04999 (MNXR15869_i)
   H2O + coumarin ⇌ H(+) + cis-2-coumarate  (intracellular)